Metabolic pathways - Agromyces badenianii (part 3 of 6)
KEGG pathway agm01100
Organism: Agromyces badenianii (Prokaryotes > Bacteria > Actinomycetota > Agromyces)
The steps and any description are KEGG's general ones. This genome's genes are matched to them by orthology.
Only part of this genome's gene assignments is listed here.

[Tetrahydrofolate biosynthesis, GTP => THF (module M00126, partly present)]
(1) GTP <=> Formamidopyrimidine nucleoside triphosphate. GTP + H2O <=> Formamidopyrimidine nucleoside triphosphate (R00428, EC 3.5.4.16). Catalysed by GTP cyclohydrolase IA: DCE93_11855.
(2) Formamidopyrimidine nucleoside triphosphate <=> 2,5-Diaminopyrimidine nucleoside triphosphate. Formamidopyrimidine nucleoside triphosphate + H2O <=> 2,5-Diaminopyrimidine nucleoside triphosphate + Formate (R05046, EC 3.5.4.16). Catalysed by GTP cyclohydrolase IA: DCE93_11855.
(3) 2,5-Diaminopyrimidine nucleoside triphosphate <=> 2,5-Diamino-6-(5'-triphosphoryl-3',4'-trihydroxy-2'-oxopentyl)-amino-4-oxopyrimidine (R05048, EC 3.5.4.16). Catalysed by GTP cyclohydrolase IA: DCE93_11855.
(4) 2,5-Diamino-6-(5'-triphosphoryl-3',4'-trihydroxy-2'-oxopentyl)-amino-4-oxopyrimidine <=> 7,8-Dihydroneopterin 3'-triphosphate. 7,8-Dihydroneopterin 3'-triphosphate + H2O <=> 2,5-Diamino-6-(5'-triphosphoryl-3',4'-trihydroxy-2'-oxopentyl)-amino-4-oxopyrimidine (R04639, EC 3.5.4.16). Catalysed by GTP cyclohydrolase IA: DCE93_11855.
(5) 7,8-Dihydroneopterin 3'-triphosphate <=> Dihydroneopterin phosphate. Reaction R04638.
(6) Dihydroneopterin phosphate <=> 7,8-Dihydroneopterin. Reaction R04621.
(7) 7,8-Dihydroneopterin <=> 6-(Hydroxymethyl)-7,8-dihydropterin. 7,8-Dihydroneopterin <=> Glycolaldehyde + 6-(Hydroxymethyl)-7,8-dihydropterin (R03504, EC 4.1.2.25). Catalysed by 7,8-dihydroneopterin aldolase/epimerase/oxygenase: folB (DCE93_11845).
(8) 6-(Hydroxymethyl)-7,8-dihydropterin <=> 6-Hydroxymethyl-7,8-dihydropterin diphosphate. ATP + 6-(Hydroxymethyl)-7,8-dihydropterin <=> AMP + 6-Hydroxymethyl-7,8-dihydropterin diphosphate (R03503, EC 2.7.6.3). Catalysed by 2-amino-4-hydroxy-6-hydroxymethyldihydropteridine diphosphokinase: folK (DCE93_11840).
(9) From the product of step 7: 6-(Hydroxymethyl)-7,8-dihydropterin <=> Dihydropteroate. 6-(Hydroxymethyl)-7,8-dihydropterin + 4-Aminobenzoate <=> Dihydropteroate + H2O (R03066, EC 2.5.1.15). Catalysed by dihydropteroate synthase: folP (DCE93_03145), folP (DCE93_11850).
(10) From the product of step 8: 6-Hydroxymethyl-7,8-dihydropterin diphosphate <=> Dihydropteroate. 6-Hydroxymethyl-7,8-dihydropterin diphosphate + 4-Aminobenzoate <=> Diphosphate + Dihydropteroate (R03067, EC 2.5.1.15). Catalysed by dihydropteroate synthase: folP.
(11) Dihydropteroate <=> Dihydrofolate. ATP + Dihydropteroate + L-Glutamate <=> ADP + Orthophosphate + Dihydrofolate (R02237, EC 6.3.2.12, 6.3.2.17). Catalysed by dihydrofolate synthase / folylpolyglutamate synthase: DCE93_07800.
(12) Dihydrofolate <=> Tetrahydrofolate. Tetrahydrofolate + NAD+ <=> Dihydrofolate + NADH + H+ (R00936, EC 1.5.1.3). Catalysed by dihydrofolate reductase: DCE93_05620. Alternatively: Tetrahydrofolate + NADP+ <=> Dihydrofolate + NADPH + H+ (R00939, EC 1.5.1.3). Catalysed by dihydrofolate reductase: DCE93_05620.

[Heme biosynthesis, plants and bacteria, glutamate => heme (module M00121, partly present)]
(1) L-Glutamate <=> L-Glutamyl-tRNA(Glu). tRNA(Glu) + L-Glutamate + ATP <=> L-Glutamyl-tRNA(Glu) + Diphosphate + AMP (R05578, EC 6.1.1.17). Catalysed by glutamyl-tRNA synthetase: DCE93_09200.
(2) L-Glutamyl-tRNA(Glu) <=> (S)-4-Amino-5-oxopentanoate. L-Glutamyl-tRNA(Glu) + NADPH + H+ <=> (S)-4-Amino-5-oxopentanoate + tRNA(Glu) + NADP+ (R04109, EC 1.2.1.70). Catalysed by glutamyl-tRNA reductase: DCE93_00620.
(3) (S)-4-Amino-5-oxopentanoate <=> 5-Aminolevulinate. 5-Aminolevulinate <=> (S)-4-Amino-5-oxopentanoate (R02272, EC 5.4.3.8). Catalysed by glutamate-1-semialdehyde 2,1-aminomutase: hemL (DCE93_00725).
(4) 5-Aminolevulinate <=> Porphobilinogen. 2 5-Aminolevulinate <=> Porphobilinogen + 2 H2O (R00036, EC 4.2.1.24). Catalysed by porphobilinogen synthase: DCE93_00720.
(5) Porphobilinogen <=> Hydroxymethylbilane. 4 Porphobilinogen + H2O <=> Hydroxymethylbilane + 4 Ammonia (R00084, EC 2.5.1.61). Catalysed by hydroxymethylbilane synthase: DCE93_00710.
(6) Hydroxymethylbilane <=> Uroporphyrinogen III. Hydroxymethylbilane <=> Uroporphyrinogen III + H2O (R03165, EC 4.2.1.75). Catalysed by uroporphyrinogen-III synthase: DCE93_00715, DCE93_08920.
(7) Uroporphyrinogen III <=> Coproporphyrinogen III. Uroporphyrinogen III <=> Coproporphyrinogen III + 4 CO2 (R03197, EC 4.1.1.37). Catalysed by uroporphyrinogen decarboxylase: DCE93_00630.
(8) Coproporphyrinogen III <=> Protoporphyrinogen IX. Reaction R03220 or R06895.
(9) Protoporphyrinogen IX <=> Protoporphyrin. Protoporphyrinogen IX + 3 Oxygen <=> Protoporphyrin + 3 Hydrogen peroxide (R03222, EC 1.3.3.4). Catalysed by protoporphyrinogen/coproporphyrinogen III oxidase: hemG (DCE93_00635).
(10) Protoporphyrin <=> Heme. Protoporphyrin + Fe2+ <=> Heme + 2 H+ (R00310, EC 4.98.1.1). Catalysed by protoporphyrin/coproporphyrin ferrochelatase: DCE93_00705.

[Menaquinone biosynthesis, chorismate (+ polyprenyl-PP) => menaquinol (module M00116, partly present)]
(1) Chorismate <=> Isochorismate (R01717, EC 5.4.4.2). Catalysed by menaquinone-specific isochorismate synthase: DCE93_01595.
(2) Isochorismate <=> 2-Succinyl-5-enolpyruvyl-6-hydroxy-3-cyclohexene-1-carboxylate. Isochorismate + 2-Oxoglutarate <=> 2-Succinyl-5-enolpyruvyl-6-hydroxy-3-cyclohexene-1-carboxylate + CO2 (R08165, EC 2.2.1.9). Catalysed by 2-succinyl-5-enolpyruvyl-6-hydroxy-3-cyclohexene-1-carboxylate synthase: menD (DCE93_01585).
(3) 2-Succinyl-5-enolpyruvyl-6-hydroxy-3-cyclohexene-1-carboxylate <=> (1R,6R)-6-Hydroxy-2-succinylcyclohexa-2,4-diene-1-carboxylate. Reaction R08166.
(4) (1R,6R)-6-Hydroxy-2-succinylcyclohexa-2,4-diene-1-carboxylate <=> 2-Succinylbenzoate. 2-Succinylbenzoate + H2O <=> (1R,6R)-6-Hydroxy-2-succinylcyclohexa-2,4-diene-1-carboxylate (R04031, EC 4.2.1.113). Catalysed by o-succinylbenzoate synthase: DCE93_01555, menC (DCE93_10600).
(5) 2-Succinylbenzoate <=> 2-Succinylbenzoyl-CoA. ATP + 2-Succinylbenzoate + CoA <=> AMP + Diphosphate + 2-Succinylbenzoyl-CoA (R04030, EC 6.2.1.26). Catalysed by o-succinylbenzoate---CoA ligase: DCE93_01565.
(6) 2-Succinylbenzoyl-CoA <=> 1,4-Dihydroxy-2-naphthoyl-CoA. 2-Succinylbenzoyl-CoA <=> 1,4-Dihydroxy-2-naphthoyl-CoA + H2O (R07263, EC 4.1.3.36). Catalysed by naphthoate synthase: DCE93_01560.
(7) 1,4-Dihydroxy-2-naphthoyl-CoA <=> 1,4-Dihydroxy-2-naphthoate. 1,4-Dihydroxy-2-naphthoyl-CoA + H2O <=> 1,4-Dihydroxy-2-naphthoate + CoA (R07262, EC 3.1.2.28). Catalysed by 1,4-dihydroxy-2-naphthoyl-CoA hydrolase: DCE93_13230.
(8) 1,4-Dihydroxy-2-naphthoate + all-trans-Polyprenyl diphosphate <=> Demethylmenaquinol. all-trans-Polyprenyl diphosphate + 1,4-Dihydroxy-2-naphthoate <=> Demethylmenaquinol + Diphosphate + CO2 (R10757, EC 2.5.1.74). Catalysed by 1,4-dihydroxy-2-naphthoate polyprenyltransferase: DCE93_01570.
(9) Demethylmenaquinol <=> Menaquinol. Demethylmenaquinol + S-Adenosyl-L-methionine <=> Menaquinol + S-Adenosyl-L-homocysteine (R09736, EC 2.1.1.163). Catalysed by demethylmenaquinone methyltransferase / 2-methoxy-6-polyprenyl-1,4-benzoquinol methylase: DCE93_01600.

[Phenylacetate degradation, phenylaxetate => acetyl-CoA/succinyl-CoA (module M00878, partly present)]
(1) Phenylacetic acid <=> Phenylacetyl-CoA. ATP + Phenylacetic acid + CoA <=> AMP + Diphosphate + Phenylacetyl-CoA (R02539, EC 6.2.1.30). Catalysed by phenylacetate-CoA ligase: paaF (DCE93_12850).
(2) Phenylacetyl-CoA <=> 2-(1,2-Epoxy-1,2-dihydrophenyl)acetyl-CoA. Phenylacetyl-CoA + Oxygen + NADPH + H+ <=> 2-(1,2-Epoxy-1,2-dihydrophenyl)acetyl-CoA + H2O + NADP+ (R09838, EC 1.14.13.149). Catalysed by ring-1,2-phenylacetyl-CoA epoxidase subunit PaaA: DCE93_12840; ring-1,2-phenylacetyl-CoA epoxidase subunit PaaC: paaI (DCE93_12830); ring-1,2-phenylacetyl-CoA epoxidase subunit PaaD: paaJ (DCE93_12825); ring-1,2-phenylacetyl-CoA epoxidase subunit PaaE: paaK (DCE93_12820).
(3) 2-(1,2-Epoxy-1,2-dihydrophenyl)acetyl-CoA <=> 2-Oxepin-2(3H)-ylideneacetyl-CoA (R09837, EC 5.3.3.18). Catalysed by 2-(1,2-epoxy-1,2-dihydrophenyl)acetyl-CoA isomerase: DCE93_13560.
(4) 2-Oxepin-2(3H)-ylideneacetyl-CoA <=> 3-Oxo-5,6-dehydrosuberyl-CoA semialdehyde. 2-Oxepin-2(3H)-ylideneacetyl-CoA + H2O <=> 3-Oxo-5,6-dehydrosuberyl-CoA semialdehyde (R09836, EC 3.3.2.12). Catalysed by oxepin-CoA hydrolase / 3-oxo-5,6-dehydrosuberyl-CoA semialdehyde dehydrogenase: DCE93_12875.
(5) 3-Oxo-5,6-dehydrosuberyl-CoA semialdehyde <=> 3-Oxo-5,6-dehydrosuberyl-CoA. 3-Oxo-5,6-dehydrosuberyl-CoA semialdehyde + NADP+ + H2O <=> 3-Oxo-5,6-dehydrosuberyl-CoA + NADPH + H+ (R09820, EC 1.2.1.91). Catalysed by oxepin-CoA hydrolase / 3-oxo-5,6-dehydrosuberyl-CoA semialdehyde dehydrogenase: DCE93_12875.
(6) 3-Oxo-5,6-dehydrosuberyl-CoA <=> 5-Carboxy-2-pentenoyl-CoA. 3-Oxo-5,6-dehydrosuberyl-CoA + CoA <=> 5-Carboxy-2-pentenoyl-CoA + Acetyl-CoA (R09839, EC 2.3.1.223). Catalysed by 2-(1,2-epoxy-1,2-dihydrophenyl)acetyl-CoA isomerase: DCE93_13560.
(7) 5-Carboxy-2-pentenoyl-CoA <=> (3S)-3-Hydroxyadipyl-CoA. Reaction R06942.
(8) (3S)-3-Hydroxyadipyl-CoA <=> 3-Oxoadipyl-CoA. (3S)-3-Hydroxyadipyl-CoA + NAD+ <=> 3-Oxoadipyl-CoA + NADH + H+ (R06941, EC 1.1.1.157, 1.1.1.35). Catalysed by 3-hydroxyacyl-CoA dehydrogenase: DCE93_12395; 3-hydroxybutyryl-CoA dehydrogenase: DCE93_12395, DCE93_12880.
(9) 3-Oxoadipyl-CoA <=> Succinyl-CoA. Succinyl-CoA + Acetyl-CoA <=> CoA + 3-Oxoadipyl-CoA (R00829, EC 2.3.1.16). Catalysed by acetyl-CoA acyltransferase: DCE93_08390, DCE93_10180.

[Heme biosynthesis, bacteria, glutamyl-tRNA => coproporphyrin III => heme (module M00926, partly present)]
(1) L-Glutamyl-tRNA(Glu) <=> (S)-4-Amino-5-oxopentanoate. Reaction R04109 (DCE93_00620), as in step 2 of module M00121.
(2) (S)-4-Amino-5-oxopentanoate <=> 5-Aminolevulinate. Reaction R02272 (hemL), as in step 3 of module M00121.
(3) 5-Aminolevulinate <=> Porphobilinogen. Reaction R00036 (DCE93_00720), as in step 4 of module M00121.
(4) Porphobilinogen <=> Hydroxymethylbilane. Reaction R00084 (DCE93_00710), as in step 5 of module M00121.
(5) Hydroxymethylbilane <=> Uroporphyrinogen III. Reaction R03165 (DCE93_00715, DCE93_08920), as in step 6 of module M00121.
(6) Uroporphyrinogen III <=> Coproporphyrinogen III. Reaction R03197 (DCE93_00630), as in step 7 of module M00121.
(7) Coproporphyrinogen III <=> Coproporphyrin III. Coproporphyrinogen III + 3 Oxygen <=> Coproporphyrin III + 3 Hydrogen peroxide (R04178, EC 1.3.3.15). Catalysed by protoporphyrinogen/coproporphyrinogen III oxidase: hemG.
(8) Coproporphyrin III <=> Fe-coproporphyrin III. Fe-coproporphyrin III + 2 H+ <=> Coproporphyrin III + Fe2+ (R11329, EC 4.99.1.9). Catalysed by protoporphyrin/coproporphyrin ferrochelatase: DCE93_00705.
(9) Fe-coproporphyrin III <=> Heme. Reaction R11522.

[Tryptophan biosynthesis, chorismate => tryptophan (module M00023, partly present)]
(1) Chorismate <=> Anthranilate. Chorismate + Ammonia <=> Anthranilate + Pyruvate + H2O (R00985, EC 4.1.3.27). Catalysed by anthranilate synthase component I: DCE93_08045. Alternatively: Chorismate + L-Glutamine <=> Anthranilate + Pyruvate + L-Glutamate (R00986, EC 4.1.3.27). Catalysed by anthranilate synthase component I: DCE93_08045.
(2) Anthranilate <=> N-(5-Phospho-D-ribosyl)anthranilate. N-(5-Phospho-D-ribosyl)anthranilate + Diphosphate <=> Anthranilate + 5-Phospho-alpha-D-ribose 1-diphosphate (R01073, EC 2.4.2.18). Catalysed by anthranilate phosphoribosyltransferase: trpD (DCE93_07305).
(3) N-(5-Phospho-D-ribosyl)anthranilate <=> 1-(2-Carboxyphenylamino)-1-deoxy-D-ribulose 5-phosphate (R03509, EC 5.3.1.24). Catalysed by phosphoribosyl isomerase A: DCE93_05770.
(4) 1-(2-Carboxyphenylamino)-1-deoxy-D-ribulose 5-phosphate <=> Indoleglycerol phosphate. 1-(2-Carboxyphenylamino)-1-deoxy-D-ribulose 5-phosphate <=> Indoleglycerol phosphate + CO2 + H2O (R03508, EC 4.1.1.48). Catalysed by indole-3-glycerol phosphate synthase: DCE93_08030.
(5) Indoleglycerol phosphate <=> L-Tryptophan. L-Serine + Indoleglycerol phosphate <=> L-Tryptophan + D-Glyceraldehyde 3-phosphate + H2O (R02722, EC 4.2.1.20). Catalysed by tryptophan synthase alpha chain: DCE93_08020; tryptophan synthase beta chain: trpB (DCE93_08025).

[De novo pyrimidine biosynthesis, glutamine (+ PRPP) => UMP (module M00051, partly present)]
(1) L-Glutamine <=> Carbamoyl phosphate. Reaction R00575 (carB, DCE93_08120), as in step 2 of module M00978.
(2) Carbamoyl phosphate <=> N-Carbamoyl-L-aspartate. Carbamoyl phosphate + L-Aspartate <=> Orthophosphate + N-Carbamoyl-L-aspartate (R01397, EC 2.1.3.2). Catalysed by aspartate carbamoyltransferase catalytic subunit: DCE93_08135.
(3) N-Carbamoyl-L-aspartate <=> (S)-Dihydroorotate. (S)-Dihydroorotate + H2O <=> N-Carbamoyl-L-aspartate (R01993, EC 3.5.2.3). Catalysed by dihydroorotase: DCE93_08130.
(4) (S)-Dihydroorotate <=> Orotate. (S)-Dihydroorotate + Quinone <=> Orotate + Hydroquinone (R01868, EC 1.3.5.2). Catalysed by dihydroorotate dehydrogenase: DCE93_06450.
(5) Orotate + 5-Phospho-alpha-D-ribose 1-diphosphate <=> Orotidine 5'-phosphate. Orotidine 5'-phosphate + Diphosphate <=> Orotate + 5-Phospho-alpha-D-ribose 1-diphosphate (R01870, EC 2.4.2.10). Catalysed by orotate phosphoribosyltransferase: DCE93_13535.
(6) Orotidine 5'-phosphate <=> UMP. Orotidine 5'-phosphate <=> UMP + CO2 (R00965, EC 4.1.1.23). Catalysed by orotidine-5'-phosphate decarboxylase: pyrF (DCE93_08110).

[Leucine degradation, leucine => acetoacetate + acetyl-CoA (module M00036, partly present)]
(1) L-Leucine <=> 4-Methyl-2-oxopentanoate. L-Leucine + 2-Oxoglutarate <=> 4-Methyl-2-oxopentanoate + L-Glutamate (R01090, EC 2.6.1.42). Catalysed by branched-chain amino acid aminotransferase: DCE93_09220.
(2) 4-Methyl-2-oxopentanoate + Enzyme N6-(lipoyl)lysine => [Dihydrolipoyllysine-residue (2-methylpropanoyl)transferase] S-(3-methylbutanoyl)dihydrolipoyllysine. 4-Methyl-2-oxopentanoate + Thiamin diphosphate <=> 3-Methyl-1-hydroxybutyl-ThPP + CO2 (R07601, EC 1.2.4.4). Catalysed by 2-oxoisovalerate dehydrogenase E1 component subunit alpha: pdhA (DCE93_05500), pdhA (DCE93_07680), DCE93_14160; 2-oxoisovalerate dehydrogenase E1 component subunit beta: DCE93_05505, DCE93_07685, DCE93_14155. Then: 3-Methyl-1-hydroxybutyl-ThPP + Enzyme N6-(lipoyl)lysine <=> [Dihydrolipoyllysine-residue (2-methylpropanoyl)transferase] S-(3-methylbutanoyl)dihydrolipoyllysine + Thiamin diphosphate (R07602, EC 1.2.4.4). Catalysed by 2-oxoisovalerate dehydrogenase E1 component subunit alpha: pdhA, DCE93_14160; 2-oxoisovalerate dehydrogenase E1 component subunit beta: DCE93_05505, DCE93_07685, DCE93_14155.
(3) [Dihydrolipoyllysine-residue (2-methylpropanoyl)transferase] S-(3-methylbutanoyl)dihydrolipoyllysine <=> 3-Methylbutanoyl-CoA + Enzyme N6-(dihydrolipoyl)lysine. 3-Methylbutanoyl-CoA + Enzyme N6-(dihydrolipoyl)lysine <=> CoA + [Dihydrolipoyllysine-residue (2-methylpropanoyl)transferase] S-(3-methylbutanoyl)dihydrolipoyllysine (R04097, EC 2.3.1.168). Catalysed by 2-oxoisovalerate dehydrogenase E2 component (dihydrolipoyl transacylase): DCE93_05510, DCE93_07690, DCE93_14150.
(4) Enzyme N6-(dihydrolipoyl)lysine <=> Enzyme N6-(lipoyl)lysine. Reaction R07618 (lpdA), as in step 6 of module M00009.
(5) From the product of step 3: 3-Methylbutanoyl-CoA <=> 3-Methylcrotonyl-CoA. Reaction R04095.
(6) 3-Methylcrotonyl-CoA <=> 3-Methylglutaconyl-CoA. ATP + 3-Methylcrotonyl-CoA + HCO3- <=> ADP + Orthophosphate + 3-Methylglutaconyl-CoA (R04138, EC 6.4.1.4). Catalysed by 3-methylcrotonyl-CoA carboxylase alpha subunit: DCE93_05545; 3-methylcrotonyl-CoA carboxylase beta subunit: DCE93_05530.
(7) 3-Methylglutaconyl-CoA <=> (S)-3-Hydroxy-3-methylglutaryl-CoA. Reaction R02085.
(8) (S)-3-Hydroxy-3-methylglutaryl-CoA <=> Acetoacetate. Reaction R01360.

[NAD biosynthesis, tryptophan => quinolinate => NAD (module M00912, partly present)]
(1) L-Tryptophan <=> L-Formylkynurenine. L-Tryptophan + Oxygen <=> L-Formylkynurenine (R00678, EC 1.13.11.11). Catalysed by tryptophan 2,3-dioxygenase: kynA (DCE93_13275).
(2) L-Formylkynurenine <=> L-Kynurenine. Reaction R01959.
(3) L-Kynurenine <=> 3-Hydroxy-L-kynurenine. Reaction R01960.
(4) 3-Hydroxy-L-kynurenine <=> 3-Hydroxyanthranilate. 3-Hydroxy-L-kynurenine + H2O <=> 3-Hydroxyanthranilate + L-Alanine (R02668, EC 3.7.1.3). Catalysed by kynureninase: DCE93_13285.
(5) 3-Hydroxyanthranilate <=> 2-Amino-3-carboxymuconate semialdehyde. Reaction R02665.
(6) 2-Amino-3-carboxymuconate semialdehyde <=> Quinolinate. Quinolinate + H2O <=> 2-Amino-3-carboxymuconate semialdehyde (R04293). Non-enzymatic.
(7) Quinolinate <=> Nicotinate D-ribonucleotide. Reaction R03348 (DCE93_04020), as in step 3 of module M00115.
(8) Nicotinate D-ribonucleotide <=> Deamino-NAD+. Reaction R03005 (DCE93_07740), as in step 4 of module M00115.
(9) Deamino-NAD+ <=> NAD+. Reaction R00189 (DCE93_08650), as in step 5 of module M00115.

[Pyrimidine degradation, uracil => beta-alanine, thymine => 3-aminoisobutanoate (module M00046, partly present)]
(1) Uracil <=> 5,6-Dihydrouracil. Reaction R00978 or R00977.
(2) 5,6-Dihydrouracil <=> 3-Ureidopropionate. 5,6-Dihydrouracil + H2O <=> 3-Ureidopropionate (R02269, EC 3.5.2.2). Catalysed by dihydropyrimidinase: DCE93_00250, hydA (DCE93_13605).
(3) 3-Ureidopropionate <=> beta-Alanine. 3-Ureidopropionate + H2O <=> beta-Alanine + CO2 + Ammonia (R00905, EC 3.5.1.6). Catalysed by beta-ureidopropionase: DCE93_13610.
(4) New starting compound: Thymine <=> (R)-5,6-Dihydrothymine. Reaction R01415 or R11026.
(5) (R)-5,6-Dihydrothymine <=> (R)-3-Ureidoisobutyrate. (R)-5,6-Dihydrothymine + H2O <=> (R)-3-Ureidoisobutyrate (R03055, EC 3.5.2.2). Catalysed by dihydropyrimidinase: DCE93_00250, hydA.
(6) (R)-3-Ureidoisobutyrate <=> (R)-3-Amino-2-methylpropanoate. (R)-3-Ureidoisobutyrate + H2O <=> (R)-3-Amino-2-methylpropanoate + CO2 + Ammonia (R04666, EC 3.5.1.6). Catalysed by beta-ureidopropionase: DCE93_13610.

[F420 biosynthesis, archaea (module M00378, partly present)]
(1) 5-Amino-6-(1-D-ribitylamino)uracil <=> 5-Amino-5-(4-hydroxybenzyl)-6-(D-ribitylimino)-5,6-dihydrouracil. Reaction R12161.
(2) 5-Amino-5-(4-hydroxybenzyl)-6-(D-ribitylimino)-5,6-dihydrouracil <=> 7,8-Didemethyl-8-hydroxy-5-deazariboflavin. Reaction R12162.
(3) New starting compound: (2S)-2-Phospholactate <=> (2S)-Lactyl-2-diphospho-5'-guanosine. (2S)-2-Phospholactate + GTP <=> (2S)-Lactyl-2-diphospho-5'-guanosine + Diphosphate (R09397, EC 2.7.7.68). Catalysed by 2-phospho-L-lactate/phosphoenolpyruvate guanylyltransferase: DCE93_00265, cofC (DCE93_13675).
(4) (2S)-Lactyl-2-diphospho-5'-guanosine + 7,8-Didemethyl-8-hydroxy-5-deazariboflavin <=> Coenzyme F420-0. 7,8-Didemethyl-8-hydroxy-5-deazariboflavin + (2S)-Lactyl-2-diphospho-5'-guanosine <=> Coenzyme F420-0 + GMP (R09398, EC 2.7.8.28). Catalysed by LPPG:FO 2-phospho-L-lactate transferase: DCE93_13635.
(5) Coenzyme F420-0 <=> Coenzyme F420-1. Coenzyme F420-0 + GTP + L-Glutamate <=> Coenzyme F420-1 + GDP + Orthophosphate (R09399, EC 6.3.2.31). Catalysed by coenzyme F420-0:L-glutamate ligase / coenzyme F420-1:gamma-L-glutamate ligase: cofE (DCE93_13685).
(6) Coenzyme F420-1 <=> Coenzyme F420. Coenzyme F420-1 + GTP + L-Glutamate <=> Coenzyme F420 + GDP + Orthophosphate (R09400, EC 6.3.2.34). Catalysed by coenzyme F420-0:L-glutamate ligase / coenzyme F420-1:gamma-L-glutamate ligase: cofE.

[Purine degradation, xanthine => urea (module M00546, partly present)]
(1) Xanthine <=> Urate. Reaction R02103 (DCE93_10645, xdhB), as in step 7 of module M00958.
(2) Urate <=> 5-Hydroxyisourate. Urate + Oxygen + H2O <=> 5-Hydroxyisourate + Hydrogen peroxide (R02106, EC 1.7.3.3). Catalysed by urate oxidase: pucL (DCE93_10615).
(3) 5-Hydroxyisourate <=> 5-Hydroxy-2-oxo-4-ureido-2,5-dihydro-1H-imidazole-5-carboxylate. 5-Hydroxyisourate + H2O <=> 5-Hydroxy-2-oxo-4-ureido-2,5-dihydro-1H-imidazole-5-carboxylate (R06601, EC 3.5.2.17). Catalysed by 5-hydroxyisourate hydrolase: uraH (DCE93_10620).
(4) 5-Hydroxy-2-oxo-4-ureido-2,5-dihydro-1H-imidazole-5-carboxylate <=> (S)-Allantoin. Reaction R06604.
(5) (S)-Allantoin <=> Allantoate. (S)-Allantoin + H2O <=> Allantoate (R02425, EC 3.5.2.5). Catalysed by allantoinase: DCE93_10625.
(6) Allantoate <=> Urea. Reaction R02422.

[Fatty acid biosynthesis, initiation (module M00082, partly present)]
(1) Acetyl-CoA <=> Malonyl-CoA. ATP + Acetyl-CoA + HCO3- <=> ADP + Orthophosphate + Malonyl-CoA (R00742, EC 6.4.1.2). Catalysed by acetyl-CoA/propionyl-CoA/long-chain acyl-CoA carboxylase, biotin carboxylase, biotin carboxyl carrier protein: DCE93_09895.
(2) Malonyl-CoA <=> Malonyl-[acyl-carrier protein]. Malonyl-CoA + Acyl-carrier protein <=> CoA + Malonyl-[acyl-carrier protein] (R01626, EC 2.3.1.39). Catalysed by [acyl-carrier-protein] S-malonyltransferase: DCE93_07070.
(3) From the substrate of step 1: Acetyl-CoA <=> Acetyl-[acyl-carrier protein]. Reaction R01624.
(4) Acetyl-[acyl-carrier protein] + Malonyl-[acyl-carrier protein] <=> Acetoacetyl-[acp]. Acetyl-[acyl-carrier protein] + Malonyl-[acyl-carrier protein] <=> Acetoacetyl-[acp] + CO2 + Acyl-carrier protein (R04355, EC 2.3.1.179). Catalysed by 3-oxoacyl-[acyl-carrier-protein] synthase II: DCE93_07055.
- Alternative to steps 3-4: Acetyl-CoA + Malonyl-[acyl-carrier protein] <=> Acetoacetyl-[acp]. Acetyl-CoA + Malonyl-[acyl-carrier protein] <=> Acetoacetyl-[acp] + CoA + CO2 (R10707, EC 2.3.1.180). Catalysed by 3-oxoacyl-[acyl-carrier-protein] synthase III: DCE93_07065.

[Semi-phosphorylative Entner-Doudoroff pathway, gluconate => glycerate-3P (module M00308, partly present)]
(1) D-Gluconic acid <=> 2-Dehydro-3-deoxy-D-gluconate. Reaction R01538.
(2) 2-Dehydro-3-deoxy-D-gluconate <=> 2-Dehydro-3-deoxy-6-phospho-D-gluconate. ATP + 2-Dehydro-3-deoxy-D-gluconate <=> ADP + 2-Dehydro-3-deoxy-6-phospho-D-gluconate (R01541, EC 2.7.1.45). Catalysed by 2-dehydro-3-deoxygluconokinase: DCE93_10460.
(3) 2-Dehydro-3-deoxy-6-phospho-D-gluconate <=> D-Glyceraldehyde 3-phosphate + Pyruvate (R05605, EC 4.1.2.14). Catalysed by 2-dehydro-3-deoxyphosphogluconate aldolase / (4S)-4-hydroxy-2-oxoglutarate aldolase: DCE93_10455.
(4) D-Glyceraldehyde 3-phosphate <=> 3-Phospho-D-glyceroyl phosphate. Reaction R01061 (gap, DCE93_10185), as in step 6 of module M00001.
(5) 3-Phospho-D-glyceroyl phosphate <=> 3-Phospho-D-glycerate. Reaction R01512 (pgk), as in step 7 of module M00001.

[Molybdenum cofactor biosynthesis, GTP => molybdenum cofactor (module M00880, partly present)]
(1) GTP <=> (8S)-3',8-Cyclo-7,8-dihydroguanosine 5'-triphosphate. GTP + S-Adenosyl-L-methionine + Reduced acceptor <=> (8S)-3',8-Cyclo-7,8-dihydroguanosine 5'-triphosphate + 5'-Deoxyadenosine + L-Methionine + Acceptor (R09394, EC 4.1.99.22). Catalysed by GTP 3',8-cyclase: moaA (DCE93_10685).
(2) (8S)-3',8-Cyclo-7,8-dihydroguanosine 5'-triphosphate <=> Precursor Z. (8S)-3',8-Cyclo-7,8-dihydroguanosine 5'-triphosphate + H2O <=> Precursor Z + Diphosphate (R11372, EC 4.6.1.17). Catalysed by cyclic pyranopterin monophosphate synthase: moaC (DCE93_10710).
(3) Precursor Z <=> Molybdopterin. Precursor Z + 2 Thiocarboxy-[sulfur-carrier protein] <=> Molybdopterin + 2 Sulfur-carrier protein (R09395, EC 2.8.1.12). Catalysed by molybdopterin synthase catalytic subunit: DCE93_10690.
(4) Molybdopterin <=> Adenylated molybdopterin. Reaction R09726.
(5) Adenylated molybdopterin <=> Molybdoenzyme molybdenum cofactor. Adenylated molybdopterin + Molybdate <=> Molybdoenzyme molybdenum cofactor + AMP + H2O (R09735, EC 2.10.1.1). Catalysed by molybdopterin molybdotransferase: DCE93_08940, DCE93_10705.

[Proline metabolism (module M00972, partly present)]
(1) L-Ornithine <=> L-Glutamate 5-semialdehyde. L-Ornithine + 2-Oxoglutarate <=> L-Glutamate 5-semialdehyde + L-Glutamate (R00667, EC 2.6.1.13). Catalysed by ornithine--oxo-acid transaminase: rocD (DCE93_00910).
(2) L-Glutamate 5-semialdehyde <=> (S)-1-Pyrroline-5-carboxylate. L-Glutamate 5-semialdehyde <=> (S)-1-Pyrroline-5-carboxylate + H2O (R03314). Non-enzymatic.
(3) (S)-1-Pyrroline-5-carboxylate <=> L-Proline. L-Proline + NAD+ <=> (S)-1-Pyrroline-5-carboxylate + NADH + H+ (R01248, EC 1.5.1.2). Catalysed by pyrroline-5-carboxylate reductase: DCE93_01405. Alternatively: Reaction R01251 (DCE93_01405), as in step 4 of module M00015.
(4) L-Proline <=> (S)-1-Pyrroline-5-carboxylate. Reaction R01253 (DCE93_00880), as in step 1 of module M00970.

[Phenylalanine biosynthesis, chorismate => phenylpyruvate => phenylalanine (module M00024, partly present)]
(1) Chorismate <=> Prephenate (R01715, EC 5.4.99.5). Catalysed by chorismate mutase: DCE93_13400.
(2) Prephenate <=> Phenylpyruvate. Prephenate <=> Phenylpyruvate + H2O + CO2 (R01373, EC 4.2.1.51). Catalysed by prephenate dehydratase: DCE93_01170.
(3) Phenylpyruvate <=> L-Phenylalanine. L-Phenylalanine + 2-Oxoglutarate <=> Phenylpyruvate + L-Glutamate (R00694, EC 2.6.1.1, 2.6.1.9). Catalysed by aspartate aminotransferase: DCE93_01985; histidinol-phosphate aminotransferase: DCE93_05755, DCE93_14165; aspartate aminotransferase: DCE93_02095.

[Tyrosine biosynthesis, chorismate => HPP => tyrosine (module M00025, partly present)]
(1) Chorismate <=> Prephenate. Reaction R01715 (DCE93_13400), as in step 1 of module M00024.
(2) Prephenate <=> 3-(4-Hydroxyphenyl)pyruvate. Prephenate + NAD+ <=> 3-(4-Hydroxyphenyl)pyruvate + CO2 + NADH + H+ (R01728, EC 1.3.1.12). Catalysed by prephenate dehydrogenase: DCE93_06015.
(3) 3-(4-Hydroxyphenyl)pyruvate <=> L-Tyrosine. L-Tyrosine + 2-Oxoglutarate <=> 3-(4-Hydroxyphenyl)pyruvate + L-Glutamate (R00734, EC 2.6.1.1, 2.6.1.9). Catalysed by aspartate aminotransferase: DCE93_01985; histidinol-phosphate aminotransferase: DCE93_05755, DCE93_14165; aspartate aminotransferase: DCE93_02095.

[Methionine degradation (module M00035, partly present)]
(1) L-Methionine <=> S-Adenosyl-L-methionine. Orthophosphate + Diphosphate + S-Adenosyl-L-methionine <=> ATP + L-Methionine + H2O (R00177, EC 2.5.1.6). Catalysed by S-adenosylmethionine synthetase: DCE93_08090.
(2) S-Adenosyl-L-methionine <=> S-Adenosyl-L-homocysteine. Reaction R04858.
(3) S-Adenosyl-L-homocysteine <=> L-Homocysteine. S-Adenosyl-L-homocysteine + H2O <=> Adenosine + L-Homocysteine (R00192, EC 3.13.2.1). Catalysed by adenosylhomocysteinase: DCE93_09600.
(4) L-Serine + L-Homocysteine <=> L-Cystathionine. L-Serine + L-Homocysteine <=> L-Cystathionine + H2O (R01290, EC 4.2.1.22). Catalysed by cystathionine beta-synthase: DCE93_02340.

[C1-unit interconversion, prokaryotes (module M00140, partly present)]
(1) Tetrahydrofolate <=> 5,10-Methylenetetrahydrofolate. 5,10-Methylenetetrahydrofolate + Glycine + H2O <=> Tetrahydrofolate + L-Serine (R00945, EC 2.1.2.1). Catalysed by glycine hydroxymethyltransferase: DCE93_10990.
(2) 5,10-Methylenetetrahydrofolate <=> 5,10-Methenyltetrahydrofolate. 5,10-Methylenetetrahydrofolate + NADP+ <=> 5,10-Methenyltetrahydrofolate + NADPH (R01220, EC 1.5.1.5). Catalysed by methylenetetrahydrofolate dehydrogenase (NADP+) / methenyltetrahydrofolate cyclohydrolase: DCE93_10985.
(3) 5,10-Methenyltetrahydrofolate <=> 10-Formyltetrahydrofolate. 5,10-Methenyltetrahydrofolate + H2O <=> 10-Formyltetrahydrofolate + H+ (R01655, EC 3.5.4.9). Catalysed by methylenetetrahydrofolate dehydrogenase (NADP+) / methenyltetrahydrofolate cyclohydrolase: DCE93_10985.
(4) 10-Formyltetrahydrofolate <=> Tetrahydrofolate. Reaction R00943.

[Assimilatory sulfate reduction, sulfate => H2S (module M00176, partly present)]
(1) Sulfate <=> Adenylyl sulfate. ATP + Sulfate <=> Diphosphate + Adenylyl sulfate (R00529, EC 2.7.7.4). Catalysed by sulfate adenylyltransferase subunit 1: DCE93_10115; sulfate adenylyltransferase subunit 2: DCE93_10120.
(2) Adenylyl sulfate <=> 3'-Phosphoadenylyl sulfate. Reaction R00509.
(3) 3'-Phosphoadenylyl sulfate <=> Sulfite. Thioredoxin + 3'-Phosphoadenylyl sulfate <=> Thioredoxin disulfide + Sulfite + Adenosine 3',5'-bisphosphate (R02021, EC 1.8.4.8). Catalysed by phosphoadenosine phosphosulfate reductase: DCE93_10125.
(4) Sulfite <=> Hydrogen sulfide. Hydrogen sulfide + 6 Oxidized ferredoxin + 3 H2O <=> Sulfite + 6 Reduced ferredoxin + 6 H+ (R00859, EC 1.8.7.1). Catalysed by sulfite reductase (ferredoxin): DCE93_10130.

[Homoprotocatechuate degradation, homoprotocatechuate => 2-oxohept-3-enedioate (module M00533, partly present)]
(1) 3,4-Dihydroxyphenylacetate <=> 2-Hydroxy-5-carboxymethylmuconate semialdehyde. Reaction R03303.
(2) 2-Hydroxy-5-carboxymethylmuconate semialdehyde <=> 5-Carboxymethyl-2-hydroxymuconate. 2-Hydroxy-5-carboxymethylmuconate semialdehyde + NAD+ + H2O <=> 5-Carboxymethyl-2-hydroxymuconate + NADH + H+ (R04418, EC 1.2.1.60). Catalysed by 5-carboxymethyl-2-hydroxymuconic-semialdehyde dehydrogenase: hpaE (DCE93_10225).
(3) 5-Carboxymethyl-2-hydroxymuconate <=> 5-Carboxy-2-oxohept-3-enedioate. Reaction R04379.
(4) 5-Carboxy-2-oxohept-3-enedioate <=> 2-Hydroxyhepta-2,4-dienedioate. 5-Carboxy-2-oxohept-3-enedioate <=> 2-Hydroxyhepta-2,4-dienedioate + CO2 (R04380, EC 4.1.1.68). Catalysed by 5-oxopent-3-ene-1,2,5-tricarboxylate decarboxylase / 2-hydroxyhepta-2,4-diene-1,7-dioate isomerase: DCE93_10215.
(5) 2-Hydroxyhepta-2,4-dienedioate <=> 2-Oxohept-3-enedioate. 2-Oxohept-3-enedioate <=> 2-Hydroxyhepta-2,4-dienedioate (R04134, EC 5.3.3.-). Catalysed by 5-oxopent-3-ene-1,2,5-tricarboxylate decarboxylase / 2-hydroxyhepta-2,4-diene-1,7-dioate isomerase: DCE93_10215.

[Isoleucine biosynthesis, pyruvate => 2-oxobutanoate (module M00535, partly present)]
(1) Pyruvate <=> (R)-2-Methylmalate. Reaction R07399.
(2) (R)-2-Methylmalate <=> 2-Methylmaleate. (R)-2-Methylmalate <=> 2-Methylmaleate + H2O (R03896, EC 4.2.1.35). Catalysed by 3-isopropylmalate/(R)-2-methylmalate dehydratase large subunit: leuC; 3-isopropylmalate/(R)-2-methylmalate dehydratase small subunit: leuD.
(3) 2-Methylmaleate <=> D-erythro-3-Methylmalate. 2-Methylmaleate + H2O <=> D-erythro-3-Methylmalate (R03898, EC 4.2.1.35). Catalysed by 3-isopropylmalate/(R)-2-methylmalate dehydratase large subunit: leuC; 3-isopropylmalate/(R)-2-methylmalate dehydratase small subunit: leuD.
(4) D-erythro-3-Methylmalate <=> 2-Oxobutanoate. 2-Oxobutanoate + CO2 + NADH + H+ <=> D-erythro-3-Methylmalate + NAD+ (R00994, EC 1.1.1.85). Catalysed by 3-isopropylmalate dehydrogenase: DCE93_09225.

[Glycogen biosynthesis, glucose-1P => glycogen/starch (module M00854, partly present)]
(1) D-Glucose 1-phosphate <=> UDP-glucose. Reaction R00289 (galU), as in step 3 of module M00549.
(2) UDP-glucose <=> Amylose. Reaction R00292.
(3) From the substrate of step 1: D-Glucose 1-phosphate <=> ADP-glucose. ATP + D-Glucose 1-phosphate <=> Diphosphate + ADP-glucose (R00948, EC 2.7.7.27). Catalysed by glucose-1-phosphate adenylyltransferase: DCE93_07595.
(4) ADP-glucose <=> Amylose. Reaction R02421.
(5) Amylose <=> Starch (R02110, EC 2.4.1.18). Catalysed by 1,4-alpha-glucan branching enzyme: DCE93_08775.

[Glutathione biosynthesis, glutamate => glutathione (module M00118, partly present)]
(1) L-Glutamate <=> gamma-L-Glutamyl-L-cysteine. ATP + L-Glutamate + L-Cysteine <=> ADP + Orthophosphate + gamma-L-Glutamyl-L-cysteine (R00894, EC 6.3.2.2). Catalysed by glutamate---cysteine ligase / carboxylate-amine ligase: DCE93_08980, DCE93_12365.
(2) gamma-L-Glutamyl-L-cysteine <=> Glutathione. ATP + gamma-L-Glutamyl-L-cysteine + Glycine <=> ADP + Orthophosphate + Glutathione (R00497, EC 6.3.2.3). Catalysed by glutathione synthase: DCE93_06840.

[Assimilatory nitrate reduction, nitrate => ammonia (module M00531, partly present)]
(1) Nitrate <=> Nitrite. Nitrite + Acceptor + H2O <=> Nitrate + Reduced acceptor (R00798, EC 1.7.99.-). Catalysed by assimilatory nitrate reductase catalytic subunit: DCE93_08930.
(2) Nitrite <=> Ammonia. Ammonia + 3 NAD+ + 2 H2O <=> Nitrite + 3 NADH + 3 H+ (R00787, EC 1.7.1.15). Catalysed by nitrite reductase (NADH) large subunit: DCE93_08910; nitrite reductase (NADH) small subunit: nirD (DCE93_08905).

[Glycogen degradation, glycogen => glucose-6P (module M00855, partly present)]
(1) Starch <=> D-Glucose 1-phosphate. Starch + Orthophosphate <=> Amylose + D-Glucose 1-phosphate (R02111, EC 2.4.1.1). Catalysed by glycogen phosphorylase: DCE93_08765; glycogen debranching enzyme: glgX (DCE93_08755).
(2) D-Glucose 1-phosphate <=> D-Glucose 6-phosphate (R08639, EC 5.4.2.2). Catalysed by phosphoglucomutase: DCE93_01160.

[Further reactions]
- Acetoacetyl-[acp] <=> (3R)-3-Hydroxybutanoyl-[acyl-carrier protein]. (3R)-3-Hydroxybutanoyl-[acyl-carrier protein] + NADP+ <=> Acetoacetyl-[acp] + NADPH + H+ (R04533, EC 1.1.1.100). Catalysed by 3-oxoacyl-[acyl-carrier protein] reductase: DCE93_07390, DCE93_07500, DCE93_07625, DCE93_13735.
